A KEGG organism pathway
Organism: Pseudomonas brassicacearum DF41 (Prokaryotes > Bacteria > other Gammaproteobacteria > Pseudomonas)
Projected from a reference pathway through KEGG orthologs, so not all of it need apply to this organism.

Reactions:
  Urea => CO2. Urea + H2O <=> CO2 + 2 Ammonia (R00131, EC 3.5.1.5). Catalysed by urease subunit alpha: ureC (CD58_03100); urease subunit beta: ureB (CD58_03105); urease subunit gamma: ureA (CD58_03120).
  Urea => Urea-1-carboxylate. ATP + Urea + HCO3- <=> ADP + Orthophosphate + Urea-1-carboxylate (R00774, EC 6.3.4.6). Catalysed by urea/guanidine carboxylase: CD58_07400.
  Urea-1-carboxylate => CO2. Urea-1-carboxylate + H2O <=> 2 CO2 + 2 Ammonia (R00005, EC 3.5.1.54). Catalysed by allophanate hydrolase: CD58_07395.
  Urea => HCO3-. Urea + 2 H2O <=> HCO3- + 2 Ammonia (R13420, EC 3.5.1.5). Catalysed by urease subunit alpha: ureC; urease subunit beta: ureB; urease subunit gamma: ureA.
  ATP + Guanidine + HCO3- <=> ADP + Orthophosphate + Carboxyguanidine (R13626, EC 6.3.4.26). Catalysed by urea/guanidine carboxylase: CD58_07400.

Other genes on the map:
  CD58_20145: isochorismatase

This pathway is Atrazine degradation - Pseudomonas brassicacearum DF41.
KEGG pathway pbc00791
Class: Metabolism > Xenobiotics biodegradation and metabolism
